MetaCyc:5-aminoimidazole ribonucleotide biosynthesis I in an organism or community that the file does not name
Subsystem of Model Exported from COBRA Toolbox (emilpaulitz/PCM), a genome-scale metabolic model of an organism or community that the file does not name. It holds 9 reactions and 6 genes.

- H2O, water + Adenosine 5-triphosphate + Glutamine + 5-phosphoribosyl-formylglycinamide + 713.878 prot_G00208 => Adenosine 5-diphosphate + Orthophosphate + Glutamate + H+, proton + 5-phosphoribosyl-N-formyl glycineamidine in the chloroplast. FGAM_L-glutamate amido-ligase (EC 6.3.5.3), encoded by ATSus_1_1G66160.
- Diphosphate, Pyrophosphate + Glutamate + 5-phospho-beta-D-ribosylaminium + 0.00689183 prot_G00586 => H2O, water + Glutamine + 5-Phosphoribosyl 1-pyrophosphate in the chloroplast. 5-phosphoribosylamine:diphosphate phospho-alpha-D-ribosyltransferase (glutamate-amidating) (EC 2.4.2.14), encoded by ATSus_1_2G16630.
- H2O, water + Glutamine + 5-Phosphoribosyl 1-pyrophosphate + 0.00689183 prot_G00586 => Diphosphate, Pyrophosphate + Glutamate + 5-phospho-beta-D-ribosylaminium in the chloroplast. 5-phosphoribosylamine:diphosphate phospho-alpha-D-ribosyltransferase (glutamate-amidating) (reversible) (EC 2.4.2.14), encoded by ATSus_1_2G16630.
- Diphosphate, Pyrophosphate + Glutamate + 5-phospho-beta-D-ribosylaminium + 0.00679928 prot_G01169 => H2O, water + Glutamine + 5-Phosphoribosyl 1-pyrophosphate in the chloroplast. 5-phosphoribosylamine:diphosphate phospho-alpha-D-ribosyltransferase (glutamate-amidating) (EC 2.4.2.14), encoded by ATSus_1_4G42090.
- H2O, water + Glutamine + 5-Phosphoribosyl 1-pyrophosphate + 0.00679928 prot_G01169 => Diphosphate, Pyrophosphate + Glutamate + 5-phospho-beta-D-ribosylaminium in the chloroplast. 5-phosphoribosylamine:diphosphate phospho-alpha-D-ribosyltransferase (glutamate-amidating) (reversible) (EC 2.4.2.14), encoded by ATSus_1_4G42090.
- Diphosphate, Pyrophosphate + Glutamate + 5-phospho-beta-D-ribosylaminium + 0.00647396 prot_G01141 => H2O, water + Glutamine + 5-Phosphoribosyl 1-pyrophosphate in the chloroplast. 5-phosphoribosylamine:diphosphate phospho-alpha-D-ribosyltransferase (glutamate-amidating) (EC 2.4.2.14), encoded by ATSus_1_4G46080.
- H2O, water + Glutamine + 5-Phosphoribosyl 1-pyrophosphate + 0.00647396 prot_G01141 => Diphosphate, Pyrophosphate + Glutamate + 5-phospho-beta-D-ribosylaminium in the chloroplast. 5-phosphoribosylamine:diphosphate phospho-alpha-D-ribosyltransferase (glutamate-amidating) (reversible) (EC 2.4.2.14), encoded by ATSus_1_4G46080.
- Adenosine 5-triphosphate + Glycine + 5-phospho-beta-D-ribosylaminium + 1.86004 prot_G00050 => Adenosine 5-diphosphate + Orthophosphate + H+, proton + 5-phosphoribosylglycineamide in the chloroplast. PRAM_GAR lygase (EC 6.3.4.13), encoded by ATSus_1_1G18670.
- Adenosine 5-triphosphate + 5-phosphoribosyl-N-formyl glycineamidine + 2.395 prot_G00890 => Adenosine 5-diphosphate + Orthophosphate + H+, proton + 5-Aminoimidazole ribonucleotide in the chloroplast. 2-Formamido-5-phospo-ribosyl acetamide cyclo-ligase (EC 6.3.3.1), encoded by ATSus_1_3G50760.

Genes: ATSus_1_1G66160, ATSus_1_3G50760, ATSus_1_1G18670, ATSus_1_2G16630, ATSus_1_4G42090, ATSus_1_4G46080